# De Novo Triacylglycerol Biosynthesis TG(18:2(9Z,12Z)/20:3(8Z,11Z,14Z)/18:3(6Z,9Z,12Z)) (PW142040)

Organism: Mus musculus
Category: Metabolic
Propagated by homology from PW034164

## Description
A triglyceride (TG, triacylglycerol, TAG, or triacylglyceride) is an ester derived from glycerol and three fatty acids. Triglycerides are the main constituents of body fat in humans and other animals, as well as vegetable fat. They are also present in the blood to enable the bidirectional transference of adipose fat and blood glucose from the liver, and are a major component of human skin oils. (Wikipedia) De novo biosynthesis of triglycerides is also known as the phosphatidic acid pathway, and it is mainly associated with the liver and adipose tissue. All membrane-localized enzymes are coloured dark green in the image. First, dihydroxyacetone phosphate (or glycerone phosphate) from glycolysis is used by the cytosolic enzyme glycerol-3-phosphate dehydrogenase [NAD(+)] to synthesize sn-glycerol 3-phosphate. Second, the mitochondrial outer membrane enzyme glycerol-3-phosphate acyltransferase esterifies an acyl-group to the sn-1 position of sn-glycerol 3-phosphate to form 1-acyl-sn-glycerol 3-phosphate (lysophosphatidic acid or LPA). The next three steps are localized to the endoplasmic reticulum membrane. The enzyme 1-acyl-sn-glycerol-3-phosphate acyltransferase converts LPA into phosphatidic acid (1,2-diacyl-sn-glycerol 3-phosphate) by esterifying an acyl-group to the sn-2 position of the glycerol backbone. Next, magnesium-dependent phosphatidate phosphatase catalyzes the conversion of phosphatidic acid into diacylglycerol. Last, the enzyme diacylglycerol O-acyltransferase synthesizes triacylglycerol from diacylglycerol and a fatty acyl-CoA.

## Reactions among these elements
1. Dihydroxyacetone phosphate + NADH => Glycerol 3-phosphate + NAD; enzyme: Glycerol-3-phosphate dehydrogenase [NAD(+)], cytoplasmic (Gpd1)
2. Linoleoyl-CoA + Glycerol 3-phosphate => Coenzyme A + LysoPA(18:2(9Z,12Z)/0:0); enzyme: Glycerol-3-phosphate acyltransferase (Gpam), glycerol-3-phosphate acyltransferase
3. LysoPA(18:2(9Z,12Z)/0:0) + Dihomo-γ-Linolenoyl-CoA => Coenzyme A + PA(18:2(9Z,12Z)/20:3(8Z,11Z,14Z)); enzyme: 1-Acyl-sn-glycerol-3-phosphate acyltransferase (Agpat2)
4. PA(18:2(9Z,12Z)/20:3(8Z,11Z,14Z)) + Water => DG(18:2(9Z,12Z)/20:3(8Z,11Z,14Z)/0:0) + Phosphate; enzyme: Phosphatidate phosphatase (Lpin1)
5. DG(18:2(9Z,12Z)/20:3(8Z,11Z,14Z)/0:0) + γ-Linolenoyl-CoA => TG(18:2(9Z,12Z)/20:3(8Z,11Z,14Z)/18:3(6Z,9Z,12Z)) + Coenzyme A; enzyme: Diacylglycerol O-acyltransferase

## Proteins
Glycerol-3-phosphate dehydrogenase [NAD(+)], cytoplasmic (Gpd1, P13707); Glycerol-3-phosphate dehydrogenase [NAD(+)], cytoplasmic (Gpd1, Q5DTS5); Glycerol-3-phosphate acyltransferase; 1-acyl-sn-glycerol-3-phosphate acyltransferase

## Genes in the diagram
Gpam, Agpat1, Lpin1, Dgat1

## Metabolites
Coenzyme A; DG(18:2(9Z,12Z)/20:3(8Z,11Z,14Z)/0:0); Dihomo-γ-Linolenoyl-CoA; Dihydroxyacetone phosphate; Glycerol 3-phosphate; Hydrogen Ion; Linoleoyl-CoA; LysoPA(18:2(9Z,12Z)/0:0); NAD; NADH; PA(18:2(9Z,12Z)/20:3(8Z,11Z,14Z)); Phosphate; TG(18:2(9Z,12Z)/20:3(8Z,11Z,14Z)/18:3(6Z,9Z,12Z)); Water; γ-Linolenoyl-CoA